Chlorocyclohexane and chlorobenzene degradation in an organism or community that the file does not name
Subsystem of 1121308.8.PATRIC.KEGGprot.bhi (csbl/cdifficile_diet_interactions), a genome-scale metabolic model of an organism or community that the file does not name. It holds 7 reactions and 4 genes.
The model file names no subsystems; reactions are grouped by the subsystem or pathway that their identifiers have in BiGG, VMH, KEGG or MetaCyc, so a group may be only a fragment of its pathway.
The model names genes by KEGG entries, such as mgy:MGMSRv2__3679. These are probably homologs, not this organism's own genes.

1. 4-carboxymethylenebut-2-en-4-olide lactonohydrolase (rxn38509_c), EC 3.1.1.45
   trans-4-Carboxymethylenebut-2-en-4-olide + H2O <=> Maleylacetate + H+  (cytosol)
   Genes: mgy:MGMSRv2__3679 or pla:Plav_2252

2. 4-Carboxymethylenebut-2-en-4-olide lactonohydrolase (rxn38059_c), EC 3.1.1.45
   4-Carboxymethylenebut-2-en-4-olide + H2O <=> H+ + Maleylacetate  (cytosol)
   Genes: mgy:MGMSRv2__3679 or pla:Plav_2252

3. 4-carboxymethylenebut-2-en-4-olide lactonohydrolase (rxn04650_c), EC 3.1.1.45
   2,5-Dichloro-carboxymethylenebut-2-en-4-olide + H2O => 2,5-Dichloro-4-oxohex-2-enedioate + H+  (cytosol)
   Genes: mgy:MGMSRv2__3679 or pla:Plav_2252

4. 2,3,5-trichlorodienelactone lactonohydrolase (rxn15998_c), EC 3.1.1.45
   2,3,5-Trichlorodienelactone + H2O => 2,3,5-Trichloromaleylacetate + H+  (cytosol)
   Genes: mgy:MGMSRv2__3679 or pla:Plav_2252

5. rxn03691 (rxn03691_c), EC 5.5.1.1
   3-Chloro-cis,cis-muconate + H+ <=> Cl- + Protoanemonin + CO2  (cytosol)
   Genes: bkw:BkAM31D_16425

6. Chloroacetic acid halidohydrolase (rxn03599_c), EC 3.8.1.2, 3.8.1.3
   Chloroacetic acid + H2O <=> H+ + Cl- + Glycolate  (cytosol)
   Genes: cdf:CD630_17350

7. Protoanemonin lactonohydrolase (rxn03800_c), EC 3.1.1.45
   Protoanemonin + H2O <=> cis-Acetylacrylate + H+  (cytosol)
   Genes: mgy:MGMSRv2__3679 or pla:Plav_2252

Genes: mgy:MGMSRv2__3679, pla:Plav_2252, bkw:BkAM31D_16425, cdf:CD630_17350